Path2Models BMID000000142745: D-Glutamine and D-glutamate metabolism
Organism: Chlamydia psittaci VS225
1 reaction and 1 gene.
The model assigns no subsystems; reactions are grouped by the KEGG pathway of their KEGG reaction, so a group may be only a fragment of its pathway. Arrows are two-way because the pipeline did not curate directions.

1. UDP-N-acetylmuramoyl-L-alanine:D-glutamate ligase(ADP-forming) (MNXR5205_i), EC 6.3.2.9
   H(+) + ADP + phosphate + UDP-N-acetylmuramoyl-L-alanyl-D-glutamate(4-) <=> UDP-N-acetylmuramoyl-L-alaninate(3-) + ATP + D-glutamate  (intracellular)
   Genes: B600_0979